One subsystem of Pseudomonas_aeruginosa_T38079_SEED_model (liaochen1988/Source_code_for_Pseudomonas_Metabolomics_Paper), a genome-scale metabolic model of Pseudomonas aeruginosa: 13 reactions and 13 genes.
The model file names no subsystems; reactions are grouped by the subsystem or pathway that their identifiers have in BiGG, VMH, KEGG or MetaCyc, so a group may be only a fragment of its pathway.

1. pantetheine amidohydrolase, EC 3.5.1.92
   H2O + Pantetheine <=> PAN + Cysteamine  (cytosol_0)
   Genes: fig|287.6628.peg.4520

2. ATP:pantothenate 4'-phosphotransferase, EC 2.7.1.33
   ATP + PAN <=> ADP + H+ + 4-phosphopantothenate  (cytosol_0)
   Genes: fig|287.6628.peg.708

3. 4 Phosphopantothenate L cysteine ligase, EC 6.3.2.5
   CTP + L-Cysteine + 4-phosphopantothenate => PPi + CMP + 2 H+ + (R)-4'-Phosphopantothenoyl-L-cysteine  (cytosol_0)
   Genes: fig|287.6628.peg.6180

4. N-[(R)-4'-Phosphopantothenoyl]-L-cysteine carboxy-lyase, EC 4.1.1.36
   H+ + (R)-4'-Phosphopantothenoyl-L-cysteine => CO2 + Phosphopantetheine  (cytosol_0)
   Genes: fig|287.6628.peg.6180 and fig|287.6628.peg.6180

5. ATP:pantetheine-4'-phosphate adenylyltransferase, EC 2.7.7.3
   ATP + Phosphopantetheine <=> PPi + Dephospho-CoA  (cytosol_0)
   Genes: fig|287.6628.peg.400

6. ATP:dephospho-CoA 3'-phosphotransferase, EC 2.7.1.24
   ATP + Dephospho-CoA => ADP + CoA + H+  (cytosol_0)
   Genes: fig|287.6628.peg.5176

7. 4 Phosphopantothenate L cysteine ligase, EC 6.3.2.5, 6.3.2.51
   ATP + L-Cysteine + 4-phosphopantothenate => PPi + AMP + 2 H+ + (R)-4'-Phosphopantothenoyl-L-cysteine  (cytosol_0)
   Genes: fig|287.6628.peg.6180

8. Pantoate NADP 2 oxidoreductase, EC 1.1.1.169
   NADP + Pantoate <=> NADPH + H+ + 2-Dehydropantoate  (cytosol_0)
   Genes: (fig|287.6628.peg.3629 or fig|287.6628.peg.5038) or (fig|287.6628.peg.5038 or fig|287.6628.peg.3629)

9. 5 10 Methylenetetrahydrofolate 3 methyl 2 oxobutanoate hydroxymethyltransferase, EC 2.1.2.11
   H2O + 3-Methyl-2-oxobutanoate + 5-10-Methylenetetrahydrofolate <=> Tetrahydrofolate + 2-Dehydropantoate  (cytosol_0)
   Genes: (fig|287.6628.peg.3787 or fig|287.6628.peg.5525) or fig|287.6628.peg.5658

10. 2,3-Dihydroxy-3-methylbutanoate:NADP+ oxidoreductase (isomerizing), EC 1.1.1.86
   H+ + NADPH + ALCTT => NADP + 2,3-Dihydroxy-isovalerate  (cytosol_0)
   Genes: unknown gene

11. 2,3-Dihydroxy-3-methylbutanoate hydro-lyase, EC 4.2.1.9
   2,3-Dihydroxy-isovalerate => H2O + 3-Methyl-2-oxobutanoate  (cytosol_0)
   Genes: fig|287.6628.peg.390

12. [Acyl-carrier-protein] 4'-pantetheine-phosphohydrolase, EC 3.1.4.14
   H2O + ACP => 2 H+ + Phosphopantetheine + apo-ACP  (cytosol_0)
   Genes: fig|287.6628.peg.4993

13. CoA:apo-[acyl-carrier-protein] pantetheinephosphotransferase, EC 2.7.8.-, 2.7.8.7
   CoA + apo-ACP <=> Adenosine 3-5-bisphosphate + ACP  (cytosol_0)
   Genes: fig|287.6628.peg.4242

Subsystem: Pantothenate and CoA biosynthesis